One subsystem of Path2Models BMID000000141046, a genome-scale metabolic model of Bordetella petrii (strain ATCC BAA-461 / DSM 12804 / CCUG 43448): 6 reactions and 5 genes.
The model assigns no subsystems; reactions are grouped by the KEGG pathway of their KEGG reaction, so a group may be only a fragment of its pathway. Arrows are two-way because the pipeline did not curate directions.

1. R07771, EC 2.7.7.63
   AMP + a [lipoyl-carrier protein] N6-lipoyl-L-lysine <=> lipoyl-AMP(1-) + apoprotein  (intracellular)
   Genes: Bpet2491

2. ATP:lipoate adenylyltransferase, EC 2.7.7.63
   H(+) + lipoate + ATP <=> diphosphate(3-) + lipoyl-AMP(1-)  (intracellular)
   Genes: Bpet2491 or MetaCyc_GJBO_2517_MONOMER or MetaCyc_GJBO_2518_MONOMER

3. lipoyl-[acp]:protein N6-lipoyltransferase, EC 2.3.1.181
   holo-[acyl-carrier protein] + a [lipoyl-carrier protein] N6-lipoyl-L-lysine <=> Lipoyl-[acp] + apoprotein  (intracellular)
   Genes: Bpet4804

4. octanoyl-[acp]:sulfur sulfurtransferase, EC 2.8.1.8
   2 5'-deoxyadenosine + 2 L-methionine zwitterion + Lipoyl-[acp] <=> 2 S-adenosyl-L-methionine + 2 a sulfur acceptor + octanoyl-[acyl-carrier protein]  (intracellular)
   Genes: Bpet4803

5. protein N6-(octanoyl)lysine:sulfur sulfurtransferase, EC 2.8.1.8
   2 5'-deoxyadenosine + 2 L-methionine zwitterion + a [lipoyl-carrier protein] N6-lipoyl-L-lysine <=> 2 S-adenosyl-L-methionine + Protein N6-(octanoyl)lysine + 2 a sulfur acceptor  (intracellular)
   Genes: Bpet4803

6. octanoyl-[acp]:protein N6-octanoyltransferase, EC 2.3.1.181
   apoprotein + octanoyl-[acyl-carrier protein] <=> Protein N6-(octanoyl)lysine + holo-[acyl-carrier protein]  (intracellular)
   Genes: Bpet4804

Genes: Bpet4803, Bpet4804, Bpet2491, MetaCyc_GJBO_2517_MONOMER, MetaCyc_GJBO_2518_MONOMER

Subsystem: Lipoic acid metabolism